One subsystem of Lactobacillus kunkeei strain MP2 (Tjmoutinho/Lactobacillus), a genome-scale metabolic model of Apilactobacillus kunkeei: 4 reactions and 4 genes.
The model file names no subsystems; reactions are grouped by the subsystem or pathway that their identifiers have in BiGG, VMH, KEGG or MetaCyc, so a group may be only a fragment of its pathway.

- Palmitoyl-CoA + Retinol <-> CoA + Retinol palmitate in the cytosol. Palmitoyl-CoA:retinol O-acyltransferase (EC 2.3.1.76), encoded by 148814_._5_._peg_._936.
- Retinol + Acyl-CoA <-> CoA + H+ + Retinyl ester in the cytosol. Acyl-CoA:retinol O-acyltransferase (EC 2.3.1.76), encoded by 148814_._5_._peg_._936.
- NAD + Retinol <-> NADH + H+ + Retinal in the cytosol. Retinol:NAD+ oxidoreductase (EC 1.1.1.1, 1.1.1.105), encoded by 148814_._5_._peg_._1129 or 148814_._5_._peg_._127 or 148814_._5_._peg_._620.
- Palmitoyl-CoA + 11-cis-Retinol <-> CoA + 11-cis-Retinyl palmitate in the cytosol. Palmitoyl-CoA:retinol O-acyltransferase (EC 2.3.1.76), encoded by 148814_._5_._peg_._936.

Subsystem: Retinol metabolism